gapfilled_cpd00099_c0 (C-CoMP-STC/GEM-mit1002): Fructose and mannose metabolism
Organism: an organism or community that the file does not name
14 reactions and 5 genes.
The model file names no subsystems; reactions are grouped by the subsystem or pathway that their identifiers have in BiGG, VMH, KEGG or MetaCyc, so a group may be only a fragment of its pathway.

reaction | equation | compartment | EC | gene rule | PMID
rxn01761_c0: L-Rhamnose ketol-isomerase | L-Rhamnose ⇌ L-Rhamnulose | cytosol | 5.3.1.14 | 3190 | -
rxn15337_c0: L-Rhamnose ketol-isomerase | beta-L-Rhamnose ⇌ L-Rhamnulose | cytosol | 5.3.1.14 | 3190 | -
rxn15338_c0: L-Rhamnose ketol-isomerase | alpha-L-Rhamnose ⇌ L-Rhamnulose | cytosol | 5.3.1.14 | 3190 | -
rxn01621_c0: L-Rhamnulose-1-phosphate lactaldehyde-lyase | L-Rhamnulose 1-phosphate ⇌ Glycerone-phosphate + L-Lactaldehyde | cytosol | 4.1.2.19 | 3191 and 3191 | -
rxn01329_c0: D-Mannose 6-phosphate 1,6-phosphomutase | D-mannose-6-phosphate ⇌ D-Mannose1-phosphate | cytosol | 5.4.2.8 | 1861 | -
rxn00641_c0: GTP:alpha-D-mannose-1-phosphate guanylyltransferase | GTP + D-Mannose1-phosphate → PPi + GDP-mannose | cytosol | 2.7.7.13 | 1542 or 3464 | -
rxn00640_c0: GDP:D-mannose-1-phosphate guanylyltransferase | GDP + D-Mannose1-phosphate → Phosphate + GDP-mannose | cytosol | 2.7.7.22 | 1542 or 3464 | -
rxn02319_c0: ATP:L-fuculose 1-phosphotransferase | ATP + L-Fuculose ⇌ ADP + H+ + L-Fuculose1-phosphate | cytosol | 2.7.1.51 | - | -
rxn15081_c0: ATP:D-fructose 6-phosphotransferase | ATP + D-Fructose ⇌ ADP + H+ + 6-O-phosphonato-beta-D-fructofuranose | cytosol | 2.7.1.1, 2.7.1.4 | - | -
rxn15270_c0: D-mannose-6-phosphate aldose-ketose-isomerase | D-mannose-6-phosphate ⇌ 6-O-phosphonato-beta-D-fructofuranose | cytosol | 5.3.1.8 | - | -
rxn01560_c0: D-Mannitol-1-phosphate phosphohydrolase | H2O + 1-O-phosphonato-D-mannitol ⇌ Phosphate + D-Mannitol | cytosol | 3.1.3.22 | - | -
rxn02770_c0: L-Rhamnofuranose:NAD+ 1-oxidoreductase | NAD + L-Rhamnofuranose ⇌ NADH + H+ + L-Rhamno-1,4-lactone | cytosol | 1.1.1.173 | - | -
rxn02675_c0: L-rhamno-1,4-lactone lactonohydrolase | H2O + L-Rhamno-1,4-lactone ⇌ H+ + L-Rhamnonate | cytosol | 3.1.1.65 | - | -
rxn02676_c0: L-Rhamnonate hydro-lyase | L-Rhamnonate → H2O + 2-Dehydro-3-deoxy-L-rhamnonate | cytosol | 4.2.1.90 | - | -

Genes: 1542, 3464, 3190, 3191, 1861